KBase model GCF_000007765.1: Oxidative Phosphorylation
Organism: Coxiella burnetii RSA 493
5 reactions and 15 genes.
The model file names no subsystems; reactions are grouped by the subsystem or pathway that their identifiers have in BiGG, VMH, KEGG or MetaCyc, so a group may be only a fragment of its pathway.

reaction | equation | compartment | EC | gene rule | PMID
rxn10118_c0: hydrogenase (ubiquinone-8: 2 protons) | 2 H+ [cytosol] + H2 [cytosol] + Ubiquinone-8 [cytosol] => 2 H+ [extracellular space] + Ubiquinol-8 [cytosol] | several | 1.18.99.1 | cydA-2 [CBU_0965] and cydA-1 [CBU_0218] | -
rxn10126_c0: succinate dehyrdogenase | FADH2 + Ubiquinone-8 => FAD + H+ + Ubiquinol-8 | cytosol | - | (sdhA [CBU_1401] and sdhB [CBU_1400]) or sdhC [CBU_1403] or sdhD [CBU_1402] | -
rxn10125_c0: NAD(P) transhydrogenase | NADH [cytosol] + NADP [cytosol] + 2 H+ [extracellular space] <=> NAD [cytosol] + NADPH [cytosol] + 2 H+ [cytosol] | several | 1.6.1.1 | pntB [CBU_1957] and pntAA [CBU_1955] and pntAB [CBU_1956] | -
rxn08557_c0: glycerol-3-phosphate dehydrogenase (menaquinone-8) | Glycerol-3-phosphate + Menaquinone 8 => Glycerone-phosphate + Menaquinol 8 | cytosol | 1.1.99.5 | glpD [CBU_0931] | -
rxn10806_c0: cytochrome oxidase bd (menaquinol-8: 2 protons) | 0.5 O2 [cytosol] + 2 H+ [cytosol] + Menaquinol 8 [cytosol] => H2O [cytosol] + 2 H+ [extracellular space] + Menaquinone 8 [cytosol] | several | - | cyoA [CBU_1040] or (cydA-2 [CBU_0965] and cydA-1 [CBU_0218]) or cyoC [CBU_1038] or (cydB [CBU_0966] and CBU_0218a [CBU_0220a]) or sdhC [CBU_1403] or cyoB [CBU_1039] | -

Genes: cydA-2, cydA-1, sdhA, sdhB, sdhC, sdhD, pntB, pntAA, pntAB, glpD, cyoA, cyoC, cydB, CBU_0218a, cyoB